EMBL GEMs Sinorhizobium fredii HH103: Nucleotides
Organism: Sinorhizobium fredii HH103
4 reactions and 3 genes.
The model file names no subsystems; reactions are grouped by the subsystem or pathway that their identifiers have in BiGG, VMH, KEGG or MetaCyc, so a group may be only a fragment of its pathway.

- DAMP + DATP ⇌ 2 DADP in the cytosol. Adenylate kinase (d form), encoded by WP_014328075.1.
- CMP + CTP ⇌ 2 CDP in the cytosol. Adenylate kinase, encoded by WP_014328075.1.
- CTP + DCMP ⇌ CDP + DCDP in the cytosol. Adenylate kinase, encoded by WP_014328075.1.
- ATP + H+ + Sulfate → Adenosine 5'-phosphosulfate + Diphosphate in the cytosol. Sulfate adenylyltransferase (EC 2.7.7.4), encoded by WP_014327645.1 and WP_014332077.1.